Pyrimidine synthesis in Bacillus atrophaeus BACI051 E
Subsystem of AGORA2 Bacillus atrophaeus BACI051 E, a genome-scale metabolic model of Bacillus atrophaeus BACI051 E, version 2.01. It holds 21 reactions and 17 genes.

1. Carbamoyl-Phosphate Synthase (Glutamine-Hydrolysing), EC 6.3.5.5
   2 ATP + L-glutamine + Water + Bicarbonate -> 2 ADP + Carbamoyl phosphate + L-glutamate + 2 proton + hydrogenphosphate  (cytosol)
   Genes: 882455.3.1483_1.peg or 882455.3.1484_4.peg or 882455.3.708_1.peg or 882455.3.709_4.peg

2. aspartate carbamoyltransferase, EC 2.1.3.2
   L-aspartate + Carbamoyl phosphate -> N-Carbamoyl-L-aspartate + proton + hydrogenphosphate  (cytosol)
   Genes: 882455.3.1486_5.peg

3. Dihydroorotase, EC 3.5.2.3
   (S)-dihydroorotate + Water <-> N-Carbamoyl-L-aspartate + proton  (cytosol)
   Genes: 882455.3.1485_6.peg

4. CTP Synthase (Glutamine), EC 6.3.4.2
   ATP + L-glutamine + Water + UTP -> ADP + CTP + L-glutamate + 2 proton + hydrogenphosphate  (cytosol)
   Genes: 882455.3.3083_19.peg

5. Orotidine-5-phosphate pyrophosphate phosphoribosyltransferase, EC 2.4.2.10
   Orotate + 5-Phospho-alpha-D-ribose 1-diphosphate -> Orotidine 5-phosphate + Diphosphate  (cytosol)
   Genes: 882455.3.1479_13.peg

6. Orotidine-5-Phosphate Decarboxylase, EC 4.1.1.23
   proton + Orotidine 5-phosphate -> Carbon dioxide + UMP  (cytosol)
   Genes: 882455.3.1480_14.peg

7. Uridine Kinase (ATP:Uridine), EC 2.7.1.213, 2.7.1.48
   ATP + Uridine -> ADP + proton + UMP  (cytosol)
   Genes: BAC51E_RS13130 or udk [WP_003325330.1]

8. cytidine kinase (dCTP:Cytidine), EC 2.7.1.48
   Cytidine + dCTP -> CMP + dCDP + proton  (cytosol)
   Genes: BAC51E_RS13130

9. cytidine kinase (dUTP:Cytidine), EC 2.7.1.48
   Cytidine + dUTP -> CMP + dUDP + proton  (cytosol)
   Genes: BAC51E_RS13130

10. cytidine kinase (dATP:Cytidine), EC 2.7.1.48
   Cytidine + dATP -> CMP + dADP + proton  (cytosol)
   Genes: BAC51E_RS13130

11. cytidine kinase (dGTP:Cytidine), EC 2.7.1.48
   Cytidine + dGTP -> CMP + dGDP + proton  (cytosol)
   Genes: BAC51E_RS13130

12. cytidine kinase (dTTP:Cytidine), EC 2.7.1.48
   Cytidine + dTTP -> CMP + dTDP + proton  (cytosol)
   Genes: BAC51E_RS13130

13. uridine kinase (GTP:Uridine), EC 2.7.1.48
   GTP + Uridine -> GDP + proton + UMP  (cytosol)
   Genes: BAC51E_RS13130 or udk [WP_003325330.1]

14. uridine kinase (ITP:Uridine), EC 2.7.1.48
   ITP(3-) + Uridine -> proton + IDP(3-) + UMP  (cytosol)
   Genes: BAC51E_RS13130 or udk [WP_003325330.1]

15. uridine kinase (UTP:Uridine), EC 2.7.1.48
   Uridine + UTP -> proton + UDP + UMP  (cytosol)
   Genes: BAC51E_RS13130

16. uridine kinase (dCTP:Uridine), EC 2.7.1.48
   dCTP + Uridine -> dCDP + proton + UMP  (cytosol)
   Genes: BAC51E_RS13130

17. uridine kinase (dUTP:Uridine), EC 2.7.1.48
   dUTP + Uridine -> dUDP + proton + UMP  (cytosol)
   Genes: BAC51E_RS13130

18. uridine kinase (dATP:Uridine), EC 2.7.1.48
   dATP + Uridine -> dADP + proton + UMP  (cytosol)
   Genes: BAC51E_RS13130

19. uridine kinase (dGTP:Uridine), EC 2.7.1.48
   dGTP + Uridine -> dGDP + proton + UMP  (cytosol)
   Genes: BAC51E_RS13130

20. uridine kinase (dTTP:Uridine), EC 2.7.1.48
   dTTP + Uridine -> dTDP + proton + UMP  (cytosol)
   Genes: BAC51E_RS13130

21. yUMP synthetase, EC 4.2.1.70
   alpha-D-Ribose 5-phosphate + uracil <-> Water + Pseudouridine 5-phosphate  (cytosol)
   Genes: (BAC51E_RS09080 and BAC51E_RS06585) or (BAC51E_RS05585 and BAC51E_RS07185 and (rluB [WP_004429689.1] or BAC51E_RS11270) and unknown genes

Genes: 882455.3.1486_5.peg, 882455.3.1483_1.peg, 882455.3.1484_4.peg, 882455.3.708_1.peg, 882455.3.709_4.peg, 882455.3.3083_19.peg, 882455.3.1485_6.peg, 882455.3.1480_14.peg, 882455.3.1479_13.peg, BAC51E_RS13130, udk, BAC51E_RS09080, BAC51E_RS06585, BAC51E_RS05585, BAC51E_RS07185, rluB, BAC51E_RS11270